Pathway: Aminobenzoate degradation - Variovorax sp. 38R
KEGG pathway vav00627
Organism: Variovorax sp. 38R (Prokaryotes > Bacteria > Betaproteobacteria > Variovorax)
The steps and any description are KEGG's general ones. This genome's genes are matched to them by orthology.
Only part of this genome's gene assignments is listed here.
Class: Metabolism > Xenobiotics biodegradation and metabolism

Reactions:
  Benzoyl phosphate => Benzoate. Benzoyl phosphate + H2O <=> Benzoate + Orthophosphate (R01421, EC 3.6.1.7). Catalysed by acylphosphatase: IG196_27190.
  Benzonitrile => Benzoate. Benzonitrile + 2 H2O <=> Benzoate + Ammonia (R05591, EC 3.5.5.1). Catalysed by nitrilase: IG196_13365.
  Benzonitrile => Benzamide. Benzonitrile + H2O <=> Benzamide (R05596, EC 4.2.1.84). Catalysed by nitrile hydratase subunit alpha: nthA (IG196_09320); nitrile hydratase subunit beta: nthB (IG196_09325).
  Benzamide => Benzoate. Benzamide + H2O <=> Benzoate + Ammonia (R05590, EC 3.5.1.4). Catalysed by amidase: IG196_02615, IG196_16125.
  3-Hydroxyaminophenol <=> Aminohydroquinone (R06988, EC 5.4.4.3). Catalysed by 3-(hydroxyamino)phenol mutase: glnA (IG196_08970).
  3-Hydroxyaminophenol <=> 4-Aminocatechol (R09284, EC 5.4.4.3). Catalysed by 3-(hydroxyamino)phenol mutase: glnA.
  Links 4-Nitrobenzoate and 4-Hydroxylaminobenzoate. 4-Nitrobenzoate + 2 NADPH + 2 H+ <=> 4-Hydroxylaminobenzoate + 2 NADP+ + H2O (R13557, EC 1.7.1.-). Catalysed by 4-nitrobenzoate reductase: IG196_18925.
